One subsystem of akk_GCF_018847135.1 (Zhangjyfree/fast-mic-manuscript), a genome-scale metabolic model of an organism or community that the file does not name: 4 reactions and 4 genes.

reaction | equation | compartment | EC | gene rule | PMID
ATP phosphohydrolase (protein-secreting) | H2O + ATP → Phosphate + H+ + ADP | cytosol | 7.1.2.2 | NZ_CP072025_1_569 | -
UTP:ammonia ligase(ADP-forming) | NH3 + ATP + UTP → Phosphate + 2 H+ + ADP + CTP | cytosol | 6.3.4.2 | NZ_CP072025_1_200 | -
UTP:L-glutamine amido-ligase (ADP-forming) | H2O + ATP + L-Glutamine + UTP → Phosphate + 2 H+ + ADP + L-Glutamate + CTP | cytosol | 6.3.4.2 | NZ_CP072025_1_200 | -
dCDP nucleotidohydrolase | H2O + dCDP → Phosphate + 2 H+ + dCMP | cytosol | 3.6.1.9, 3.6.1.12, 3.6.1.65 | NZ_CP072025_1_647 or NZ_CP072025_1_667 | -

Subsystem: UTP and CTP dephosphorylation I